Carbon fixation pathways in prokaryotes - Burkholderia mallei 2000031063
KEGG pathway bmai00720
Organism: Burkholderia mallei 2000031063 (Prokaryotes > Bacteria > Betaproteobacteria > Burkholderia)
Derived from the reference map by orthology, which does not show that the pathway is active here.
Class: Metabolism > Energy metabolism

Carbon fixation is an important pathway for autotrophs living in various environments. Plants and cyanobacteria fix CO2 as organic compounds using solar energy mainly by the reductive pentose phosphate cycle (also called Calvin cycle, Calvin-Benson cycle, or Calvin-Benson-Bassham cycle). There are, at least, five additional carbon fixation pathways known to exist in autotrophic bacteria and archaea, which differ in reducing compounds, energy source, and oxygen sensitivity of enzymes. (i) The reductive citric acid cycle (Arnon-Buchanan cycle) is found in microaerophiles and anaerobes, such as green sulfur bacteria. In one complete turn of this cycle, four molecules of CO2 are fixed by the enzymes that are sensitive to oxygen, resulting in the production of one molecule of oxaloacetate, which is itself an intermediate of the cycle. (ii) The reductive acetyl-CoA pathway (Wood-Ljungdahl pathway) is found in strictly anaerobic bacteria and archaea (Proteobacteria, Planctomycetes, Spirochaetes, and Euryarchaeota), some of which are methane-forming. A bifunctional enzyme, carbon monoxide dehydrogenase/acetyl-CoA synthase, catalyzes the reactions from CO2 to CO and from CO2 to a methyl group, and then to generate acetyl-CoA. (iii) The 3-hydroxypropionate bicycle is found in some green non-sulphur bacteria of the family Chloroflexaceae. In one complete turn of this bicycle, three molecules of bicarbonate are converted into one molecule of pyruvate. In addition, this bicycle provides the secondary benefit of useful intermediates for biosynthesis: acetyl-CoA, glyoxylate, and succinyl-CoA. (iv) The hydroxypropionate-hydroxybutyrate cycle is found in aerobic Crenarchaeota, Acidianus, Metallosphaera, and Sulfolobales. Some of the intermediates and the carboxylation reactions are the same as in the 3-hydroxypropionate bicycle. One complete turn of this cycle generates two molecules of acetyl-CoA, one of which is reutilized in the the cycle and the other is removed for cell material biosynthesis. (v) The dicarboxylate-hydroxybutyrate cycle was named after its intermediates: succinate (a kind of dicarboxylate) and hydroxybutyrate. This cycle has been found only in Ignicoccus hospitals, a strictly anaerobic hyperthermophilic archaea. Recent genome study suggests that this cycle may exist in Desulfurococcales (to which Ignicoccus belongs) and Thermoproteales (a taxon close to the origin of archaea). The first half of the cycle, from acetyl-CoA to succinate-CoA, corresponds to the reductive citric acid cycle and the latter half of the cycle, from succinate-CoA to two molecules of acetyl-CoA, corresponds to the hydroxypropionate-hydroxybutyrate cycle.

## Phosphate acetyltransferase-acetate kinase pathway, acetyl-CoA => acetate (module M00579, complete in this genome)
1) Acetyl-CoA <=> Acetyl phosphate. Acetyl-CoA + Orthophosphate <=> CoA + Acetyl phosphate (R00230, EC 2.3.1.8). Catalysed by phosphate acetyltransferase: DM57_05565.
2) Acetyl phosphate <=> Acetate. ATP + Acetate <=> ADP + Acetyl phosphate (R00315, EC 2.7.2.1). Catalysed by acetate kinase: DM57_05560.

## Reductive citrate cycle (Arnon-Buchanan cycle) (module M00173, partly present)
1) Acetyl-CoA => Pyruvate. Reaction R01196 or R10866. No gene is listed for this step.
2) Pyruvate => Phosphoenolpyruvate. ATP + Pyruvate + H2O <=> AMP + Phosphoenolpyruvate + Orthophosphate (R00199, EC 2.7.9.2). Catalysed by pyruvate, water dikinase: DM57_362.
3) Phosphoenolpyruvate => Oxaloacetate. Orthophosphate + Oxaloacetate <=> H2O + Phosphoenolpyruvate + CO2 (R00345, EC 4.1.1.31). Catalysed by phosphoenolpyruvate carboxylase: DM57_2725.
4) Oxaloacetate => (S)-Malate. (S)-Malate + NAD+ <=> Oxaloacetate + NADH + H+ (R00342, EC 1.1.1.37). Catalysed by malate dehydrogenase: DM57_07240.
5) (S)-Malate <=> Fumarate. (S)-Malate <=> Fumarate + H2O (R01082, EC 4.2.1.2). Catalysed by fumarate hydratase, class I: DM57_07030; fumarate hydratase, class II: DM57_2518.
6) Fumarate <=> Succinate. Quinone + Succinate <=> Hydroquinone + Fumarate (R02164, EC 1.3.5.1). Catalysed by succinate dehydrogenase flavoprotein subunit: DM57_07260; succinate dehydrogenase iron-sulfur subunit: sdhB (DM57_06100), sdhB (DM57_07265); succinate dehydrogenase cytochrome b subunit: DM57_07250; succinate dehydrogenase membrane anchor subunit: DM57_07255.
7) Succinate => Succinyl-CoA. ATP + Succinate + CoA <=> ADP + Orthophosphate + Succinyl-CoA (R00405, EC 6.2.1.5). Catalysed by succinyl-CoA synthetase alpha subunit: DM57_2300; succinyl-CoA synthetase beta subunit: sucC (DM57_2301).
8) Succinyl-CoA => 2-Oxoglutarate. Reaction R01197. No gene is listed for this step.
9) 2-Oxoglutarate => Isocitrate. Isocitrate + NADP+ <=> 2-Oxoglutarate + CO2 + NADPH + H+ (R00267, EC 1.1.1.42). Catalysed by isocitrate dehydrogenase: DM57_2510.
10) Isocitrate => cis-Aconitate. Isocitrate <=> cis-Aconitate + H2O (R01900, EC 4.2.1.3). Catalysed by aconitate hydratase A / 2-methylisocitrate dehydratase: acnA (DM57_07220).
11) cis-Aconitate => Citrate. Citrate <=> cis-Aconitate + H2O (R01325, EC 4.2.1.3). Catalysed by aconitate hydratase A / 2-methylisocitrate dehydratase: acnA.
12) Citrate => (3S)-Citryl-CoA. Reaction R01322. No gene is listed for this step.
13) (3S)-Citryl-CoA => Oxaloacetate + Acetyl-CoA. Reaction R00354. No gene is listed for this step.

## Further reactions
- Acetyl-CoA => Malonyl-CoA. ATP + Acetyl-CoA + HCO3- <=> ADP + Orthophosphate + Malonyl-CoA (R00742, EC 6.4.1.2). Catalysed by acetyl-CoA carboxylase, biotin carboxylase subunit: DM57_06620, DM57_1272; acetyl-CoA carboxylase carboxyl transferase subunit alpha: DM57_470; acetyl-CoA carboxylase carboxyl transferase subunit beta: DM57_07395; acetyl-CoA carboxylase biotin carboxyl carrier protein: DM57_06625, DM57_1271.
- Acetoacetyl-CoA => Acetyl-CoA. 2 Acetyl-CoA <=> CoA + Acetoacetyl-CoA (R00238, EC 2.3.1.9). Catalysed by acetyl-CoA C-acetyltransferase: DM57_2115, DM57_3086, DM57_3091.
- 10-Formyltetrahydrofolate => 5,10-Methenyltetrahydrofolate. 5,10-Methenyltetrahydrofolate + H2O <=> 10-Formyltetrahydrofolate + H+ (R01655, EC 3.5.4.9). Catalysed by methylenetetrahydrofolate dehydrogenase (NADP+) / methenyltetrahydrofolate cyclohydrolase: DM57_538.
- 5,10-Methenyltetrahydrofolate => 5,10-Methylenetetrahydrofolate. 5,10-Methylenetetrahydrofolate + NADP+ <=> 5,10-Methenyltetrahydrofolate + NADPH (R01220, EC 1.5.1.5). Catalysed by methylenetetrahydrofolate dehydrogenase (NADP+) / methenyltetrahydrofolate cyclohydrolase: DM57_538.
- 5,10-Methylenetetrahydrofolate => 5-Methyltetrahydrofolate. 5-Methyltetrahydrofolate + NAD+ <=> 5,10-Methylenetetrahydrofolate + NADH + H+ (R07168, EC 1.5.1.54). Catalysed by methylenetetrahydrofolate reductase (NADH): DM57_1593.
- Acetate => Acetyl-CoA. ATP + Acetate + CoA <=> AMP + Diphosphate + Acetyl-CoA (R00235, EC 6.2.1.1). Catalysed by acetyl-CoA synthetase: DM57_07045, DM57_2872.

## Modules complete in this genome
- Phosphate acetyltransferase-acetate kinase pathway, acetyl-CoA => acetate (M00579)
